A KEGG organism pathway
Organism: Bacillus anthracis Sterne (Prokaryotes > Bacteria > Bacilli > Bacillus)
Projected from a reference pathway through KEGG orthologs, so not all of it need apply to this organism.

[Reactions]
* L-4-Hydroxyphenylglycine + L-Arginine + L-Serine => Nocardicin G. 5 ATP + 3 L-4-Hydroxyphenylglycine + L-Arginine + L-Serine + H2O <=> 5 AMP + 5 Diphosphate + Nocardicin G + L-4-Hydroxyphenylglycyl-L-arginine (R10880). Catalysed by MbtH protein: BAS2209.
* L-Aspartate => 4-Phospho-L-aspartate. ATP + L-Aspartate <=> ADP + 4-Phospho-L-aspartate (R00480, EC 2.7.2.4). Catalysed by aspartate kinase: BAS1676, BAS3651.
* Sulfate => Adenylyl sulfate. ATP + Sulfate <=> Diphosphate + Adenylyl sulfate (R00529, EC 2.7.7.4). Catalysed by sulfate adenylyltransferase: BAS1331.
* Pyruvate + L-Aspartate 4-semialdehyde => (2S,4S)-4-Hydroxy-2,3,4,5-tetrahydrodipicolinate. L-Aspartate 4-semialdehyde + Pyruvate <=> (2S,4S)-4-Hydroxy-2,3,4,5-tetrahydrodipicolinate + H2O (R10147, EC 4.3.3.7). Catalysed by 4-hydroxy-tetrahydrodipicolinate synthase: BAS2641, BAS3650.
* (2S,4S)-4-Hydroxy-2,3,4,5-tetrahydrodipicolinate => 2,3,4,5-Tetrahydrodipicolinate. 2,3,4,5-Tetrahydrodipicolinate + NAD+ + H2O <=> (2S,4S)-4-Hydroxy-2,3,4,5-tetrahydrodipicolinate + NADH + H+ (R04198, EC 1.17.1.8). Catalysed by 4-hydroxy-tetrahydrodipicolinate reductase: BAS1442.
* (2S,4S)-4-Hydroxy-2,3,4,5-tetrahydrodipicolinate => 2,3,4,5-Tetrahydrodipicolinate. 2,3,4,5-Tetrahydrodipicolinate + NADP+ + H2O <=> (2S,4S)-4-Hydroxy-2,3,4,5-tetrahydrodipicolinate + NADPH + H+ (R04199, EC 1.17.1.8). Catalysed by 4-hydroxy-tetrahydrodipicolinate reductase: BAS1442.

[Other genes on the map]
* BAS2268: aspartate-semialdehyde dehydrogenase [K00133; EC 1.2.1.11]
* BAS3652: aspartate-semialdehyde dehydrogenase [K00133; EC 1.2.1.11]

[Compounds on the reference map, across all species]
S-Adenosyl-L-methionine; Pyruvate; L-Aspartate; Sulfate; L-Arginine; L-Serine; L-Tyrosine; L-Threonine; Adenylyl sulfate; L-Aspartate 4-semialdehyde; Isonocardicin A; 3-(4-Hydroxyphenyl)pyruvate; Nocardicin E; Nocardicin A; 4-Phospho-L-aspartate; (S)-4-Hydroxymandelate; 4-Hydroxyphenylglyoxylate; 2,3,4,5-Tetrahydrodipicolinate; N-Acetyl-L-2-amino-6-oxopimelate; L-4-Hydroxyphenylglycine; SQ 26180; Nocardicin C; Isonocardicin C; Nocardicin G; (2S,4S)-4-Hydroxy-2,3,4,5-tetrahydrodipicolinate; C20911; C20912; C20913; C20914; C20915; C20916; Tabtoxin; Tabtoxinine-beta-lactam; Isotabtoxin; Tabtoxinine-delta-lactam; N1-Acetyl-tabtoxinine-beta-lactam; Sulfazecin; MM 42842; 3alpha-Hydroxy-3-aminoacylmonobactamic acid

Name of this pathway: Monobactam biosynthesis - Bacillus anthracis Sterne
KEGG pathway bat00261
Class: Metabolism > Biosynthesis of other secondary metabolites

Monobactams are beta-lactam antibiotics containing a monocyclic beta-lactam nucleus, which is structurally different from penicillin and cephalosporin core structures with another fused ring. This diagram shows biosynthesis of nocardicin A, a naturally occurring monobactam, via the pentapeptide formed by condensation of L-4-hydroxyphenylglycine (L-pHPG), L-arginine and L-serine. Other naturally occurring monobactams are also shown but the biosynthetic pathway is not yet fully characterized. Sulfazecin and other 3-aminomonobactamic acid derivatives are derived from serine or threonine, and tabtoxinine-beta-lactam is a phytotoxin. Aztreonam, a synthetic monobactam originally isolated as SQ 26,180 from Chromobacterium violaceum, is the first clinically used monobactam.

[Related pathways]
* Alanine, aspartate and glutamate metabolism; Glycine, serine and threonine metabolism; Lysine biosynthesis; Phenylalanine, tyrosine and tryptophan biosynthesis
